Chloroalkane and chloroalkene degradation - Klebsiella michiganensis RC10
KEGG pathway kmi00625
Organism: Klebsiella michiganensis RC10 (Prokaryotes > Bacteria > Enterobacteria > Klebsiella)
The steps and any description are KEGG's general ones. This genome's genes are matched to them by orthology.
Class: Metabolism > Xenobiotics biodegradation and metabolism

Reactions
  Formaldehyde => Formate. Formaldehyde + NAD+ + H2O <=> Formate + NADH + H+ (R00604, EC 1.2.1.46). Catalysed by glutathione-independent formaldehyde dehydrogenase: VW41_01665.
  1,2-Dichloroethane => 2-Chloroethanol. 1,2-Dichloroethane + H2O <=> 2-Chloroethanol + Hydrochloric acid (R05284, EC 3.8.1.5). Catalysed by haloalkane dehalogenase: VW41_10305.
  Chloroacetaldehyde => Chloroacetic acid. Chloroacetaldehyde + NAD+ + H2O <=> Chloroacetic acid + NADH + H+ (R05286, EC 1.2.1.3). Catalysed by aldehyde dehydrogenase (NAD+): VW41_10500, VW41_06375.
  Chloroacetic acid => Glycolate. Chloroacetic acid + H2O <=> Glycolate + Hydrochloric acid (R05287, EC 3.8.1.3). Catalysed by haloacetate dehalogenase: VW41_11075.
  trans-1,3-Dichloropropene => trans-3-Chloro-2-propene-1-ol. trans-1,3-Dichloropropene + H2O <=> trans-3-Chloro-2-propene-1-ol + Hydrochloric acid (R05367, EC 3.8.1.5). Catalysed by haloalkane dehalogenase: VW41_10305.
  trans-3-Chloro-2-propene-1-ol => trans-3-Chloroallyl aldehyde. trans-3-Chloro-2-propene-1-ol + NAD+ <=> trans-3-Chloroallyl aldehyde + NADH + H+ (R05233, EC 1.1.1.1). Catalysed by alcohol dehydrogenase: VW41_22435; S-(hydroxymethyl)glutathione dehydrogenase / alcohol dehydrogenase: VW41_01710, VW41_10405; acetaldehyde dehydrogenase / alcohol dehydrogenase: VW41_12445.
  trans-3-Chloroallyl aldehyde => trans-3-Chloroacrylic acid. trans-3-Chloroallyl aldehyde + H2O <=> trans-3-Chloroacrylic acid + 2 H+ (R05237, EC 1.2.1.3). Catalysed by aldehyde dehydrogenase (NAD+): VW41_10500, VW41_06375.
  cis-1,3-Dichloropropene => cis-3-Chloro-2-propene-1-ol. cis-1,3-Dichloropropene + H2O <=> cis-3-Chloro-2-propene-1-ol + Hydrochloric acid (R05368, EC 3.8.1.5). Catalysed by haloalkane dehalogenase: VW41_10305.
  cis-3-Chloro-2-propene-1-ol => cis-3-Chloroallyl aldehyde. cis-3-Chloro-2-propene-1-ol + NAD+ <=> cis-3-Chloroallyl aldehyde + NADH + H+ (R05234, EC 1.1.1.1). Catalysed by alcohol dehydrogenase: VW41_22435; S-(hydroxymethyl)glutathione dehydrogenase / alcohol dehydrogenase: VW41_01710, VW41_10405; acetaldehyde dehydrogenase / alcohol dehydrogenase: VW41_12445.
  cis-3-Chloroallyl aldehyde => cis-3-Chloroacrylic acid. cis-3-Chloroallyl aldehyde + H2O <=> cis-3-Chloroacrylic acid + 2 H+ (R05238, EC 1.2.1.3). Catalysed by aldehyde dehydrogenase (NAD+): VW41_10500, VW41_06375.
